Glycerolipid metabolism in an organism or community that the file does not name
Subsystem of P1_F1 (Mvgnu/glyclact), a genome-scale metabolic model of an organism or community that the file does not name. It holds 3 reactions and 8 genes.
The model file names no subsystems; reactions are grouped by the subsystem or pathway that their identifiers have in BiGG, VMH, KEGG or MetaCyc, so a group may be only a fragment of its pathway.

- D-Glyceraldehyde + H+ + NADPH <-> Glycerol + NADP+ in the cytosol. Alcohol dehydrogenase  glycerol  NADP (EC 1.1.1.2, 1.1.1.21, 1.1.1.372, 1.1.1.72), encoded by AFOLCCFP_04503.
- Glycerol -> 3-Hydroxypropanal + H2O in the cytosol. Glycerol dehydratase (EC 4.2.1.30), encoded by (AFOLCCFP_00402 and AFOLCCFP_00403 and AFOLCCFP_00404) or (AFOLCCFP_00708 and AFOLCCFP_00709 and AFOLCCFP_00710).
- ATP + Dihydroxyacetone -> ADP + Dihydroxyacetone phosphate + H+ in the cytosol. Dihydroxyacetone kinase (EC 2.7.1.29), encoded by AFOLCCFP_01426.

Genes: AFOLCCFP_04503, AFOLCCFP_01426, AFOLCCFP_00402, AFOLCCFP_00403, AFOLCCFP_00404, AFOLCCFP_00708, AFOLCCFP_00709, AFOLCCFP_00710